Bacteroides sp. 3_1_23 (cgj-tang/MAMBO_MCMC_run): Cell Envelope Biosynthesis
Organism: Bacteroides sp.
53 reactions and 41 genes.
The model file names no subsystems; reactions are grouped by the subsystem or pathway that their identifiers have in BiGG, VMH, KEGG or MetaCyc, so a group may be only a fragment of its pathway.

1. 3-oxoacyl-[acyl-carrier-protein] reductase (n-C4:0) (3OAR40), EC 1.1.1.100
   Acetoacetyl-ACP + H+ + NADPH ⇌ (3R)-3-Hydroxyacyl-[acyl-carrier protein] + NADP+  (cytosol)
   Genes: 0000000.0.peg.128 or 0000000.0.peg.2959 or 0000000.0.peg.3606 or 0000000.0.peg.4066 or 0000000.0.peg.4076 or 0000000.0.peg.799

2. 3-hydroxyacyl-[acyl-carrier-protein] dehydratase (n-C4:0) (3HAD40), EC 4.2.1.59
   (3R)-3-Hydroxyacyl-[acyl-carrier protein] → But-2-enoyl-[acyl-carrier protein] + H2O  (cytosol)
   Genes: 0000000.0.peg.4368

3. enoyl-[acyl-carrier-protein] reductase (NADH) (n-C4:0) (EAR40x), EC 1.3.1.9
   But-2-enoyl-[acyl-carrier protein] + H+ + NADH → Butyryl-ACP (n-C4:0ACP) + NAD+  (cytosol)
   Genes: 0000000.0.peg.4356

4. 3-oxoacyl-[acyl-carrier-protein] synthase (n-C6:0) (3OAS60), EC 2.3.1.41
   Butyryl-ACP (n-C4:0ACP) + H+ + Malonyl-[acyl-carrier protein] → 3-Oxohexanoyl-[acyl-carrier protein] + acyl carrier protein + CO2  (cytosol)
   Genes: (0000000.0.peg.2505 and 0000000.0.peg.3) or (0000000.0.peg.2505 and 0000000.0.peg.3617) or (0000000.0.peg.2505 and 0000000.0.peg.800) or (0000000.0.peg.3 and 0000000.0.peg.3617 and 0000000.0.peg.4067 and 0000000.0.peg.4069 and 0000000.0.peg.4075 and 0000000.0.peg.800) or (0000000.0.peg.3617 and 0000000.0.peg.4069) or (0000000.0.peg.4069 and 0000000.0.peg.800)

5. 3-oxoacyl-[acyl-carrier-protein] reductase (n-C6:0) (3OAR60), EC 1.1.1.100
   3-Oxohexanoyl-[acyl-carrier protein] + H+ + NADPH ⇌ (R)-3-Hydroxyhexanoyl-[acyl-carrier protein] + NADP+  (cytosol)
   Genes: 0000000.0.peg.128 or 0000000.0.peg.2959 or 0000000.0.peg.3606 or 0000000.0.peg.4066 or 0000000.0.peg.4076 or 0000000.0.peg.799

6. 3-hydroxyacyl-[acyl-carrier-protein] dehydratase (n-C6:0) (3HAD60), EC 4.2.1.59
   (R)-3-Hydroxyhexanoyl-[acyl-carrier protein] → H2O + trans-Hex-2-enoyl-[acyl-carrier protein]  (cytosol)
   Genes: 0000000.0.peg.4368

7. enoyl-[acyl-carrier-protein] reductase (NADH) (n-C6:0) (EAR60x), EC 1.3.1.9
   H+ + NADH + trans-Hex-2-enoyl-[acyl-carrier protein] → Hexanoyl-ACP (n-C6:0ACP) + NAD+  (cytosol)
   Genes: 0000000.0.peg.4356

8. 3-oxoacyl-[acyl-carrier-protein] synthase (n-C8:0) (3OAS80), EC 2.3.1.41
   H+ + Hexanoyl-ACP (n-C6:0ACP) + Malonyl-[acyl-carrier protein] → 3-Oxooctanoyl-[acyl-carrier protein] + acyl carrier protein + CO2  (cytosol)
   Genes: (0000000.0.peg.2505 and 0000000.0.peg.3) or (0000000.0.peg.2505 and 0000000.0.peg.3617) or (0000000.0.peg.2505 and 0000000.0.peg.800) or (0000000.0.peg.3 and 0000000.0.peg.3617 and 0000000.0.peg.4067 and 0000000.0.peg.4069 and 0000000.0.peg.4075 and 0000000.0.peg.800) or (0000000.0.peg.3617 and 0000000.0.peg.4069) or (0000000.0.peg.4069 and 0000000.0.peg.800)

9. 3-oxoacyl-[acyl-carrier-protein] reductase (n-C8:0) (3OAR80), EC 1.1.1.100
   3-Oxooctanoyl-[acyl-carrier protein] + H+ + NADPH ⇌ (R)-3-Hydroxyoctanoyl-[acyl-carrier protein] + NADP+  (cytosol)
   Genes: 0000000.0.peg.128 or 0000000.0.peg.2959 or 0000000.0.peg.3606 or 0000000.0.peg.4066 or 0000000.0.peg.4076 or 0000000.0.peg.799

10. 3-hydroxyacyl-[acyl-carrier-protein] dehydratase (n-C8:0) (3HAD80), EC 4.2.1.59
   (R)-3-Hydroxyoctanoyl-[acyl-carrier protein] → H2O + trans-Oct-2-enoyl-[acyl-carrier protein]  (cytosol)
   Genes: 0000000.0.peg.4368

11. enoyl-[acyl-carrier-protein] reductase (NADH) (n-C8:0) (EAR80x), EC 1.3.1.9
   H+ + NADH + trans-Oct-2-enoyl-[acyl-carrier protein] → NAD+ + Octanoyl-ACP (n-C8:0ACP)  (cytosol)
   Genes: 0000000.0.peg.4356

12. 3-oxoacyl-[acyl-carrier-protein] synthase (n-C10:0) (3OAS100), EC 2.3.1.41
   H+ + Malonyl-[acyl-carrier protein] + Octanoyl-ACP (n-C8:0ACP) → 3-Oxodecanoyl-[acyl-carrier protein] + acyl carrier protein + CO2  (cytosol)
   Genes: (0000000.0.peg.2505 and 0000000.0.peg.3) or (0000000.0.peg.2505 and 0000000.0.peg.3617) or (0000000.0.peg.2505 and 0000000.0.peg.800) or (0000000.0.peg.3 and 0000000.0.peg.3617 and 0000000.0.peg.4067 and 0000000.0.peg.4069 and 0000000.0.peg.4075 and 0000000.0.peg.800) or (0000000.0.peg.3617 and 0000000.0.peg.4069) or (0000000.0.peg.4069 and 0000000.0.peg.800)

13. 3-oxoacyl-[acyl-carrier-protein] reductase (n-C10:0) (3OAR100), EC 1.1.1.100
   3-Oxodecanoyl-[acyl-carrier protein] + H+ + NADPH ⇌ (R)-3-Hydroxydecanoyl-[acyl-carrier protein] + NADP+  (cytosol)
   Genes: 0000000.0.peg.128 or 0000000.0.peg.2959 or 0000000.0.peg.3606 or 0000000.0.peg.4066 or 0000000.0.peg.4076 or 0000000.0.peg.799

14. 3-hydroxyacyl-[acyl-carrier-protein] dehydratase (n-C10:0) (3HAD100), EC 4.2.1.59
   (R)-3-Hydroxydecanoyl-[acyl-carrier protein] → H2O + trans-Dec-2-enoyl-[acyl-carrier protein]  (cytosol)
   Genes: 0000000.0.peg.4368

15. enoyl-[acyl-carrier-protein] reductase (NADH) (n-C10:0) (EAR100x), EC 1.3.1.9
   H+ + NADH + trans-Dec-2-enoyl-[acyl-carrier protein] → Decanoyl-ACP (n-C10:0ACP) + NAD+  (cytosol)
   Genes: 0000000.0.peg.4356

16. 3-oxoacyl-[acyl-carrier-protein] synthase (n-C12:0) (3OAS120), EC 2.3.1.41
   Decanoyl-ACP (n-C10:0ACP) + H+ + Malonyl-[acyl-carrier protein] → 3-Oxododecanoyl-[acyl-carrier protein] + acyl carrier protein + CO2  (cytosol)
   Genes: (0000000.0.peg.2505 and 0000000.0.peg.3) or (0000000.0.peg.2505 and 0000000.0.peg.3617) or (0000000.0.peg.2505 and 0000000.0.peg.800) or (0000000.0.peg.3 and 0000000.0.peg.3617 and 0000000.0.peg.4067 and 0000000.0.peg.4069 and 0000000.0.peg.4075 and 0000000.0.peg.800) or (0000000.0.peg.3617 and 0000000.0.peg.4069) or (0000000.0.peg.4069 and 0000000.0.peg.800)

17. 3-oxoacyl-[acyl-carrier-protein] reductase (n-C12:0) (3OAR120), EC 1.1.1.100
   3-Oxododecanoyl-[acyl-carrier protein] + H+ + NADPH ⇌ (R)-3-Hydroxydodecanoyl-[acyl-carrier protein] + NADP+  (cytosol)
   Genes: 0000000.0.peg.128 or 0000000.0.peg.2959 or 0000000.0.peg.3606 or 0000000.0.peg.4066 or 0000000.0.peg.4076 or 0000000.0.peg.799

18. 3-hydroxyacyl-[acyl-carrier-protein] dehydratase (n-C12:0) (3HAD120), EC 4.2.1.59
   (R)-3-Hydroxydodecanoyl-[acyl-carrier protein] → H2O + trans-Dodec-2-enoyl-[acyl-carrier protein]  (cytosol)
   Genes: 0000000.0.peg.4368

19. enoyl-[acyl-carrier-protein] reductase (NADH) (n-C12:0) (EAR120x), EC 1.3.1.9
   H+ + NADH + trans-Dodec-2-enoyl-[acyl-carrier protein] → Dodecanoyl-ACP (n-C12:0ACP) + NAD+  (cytosol)
   Genes: 0000000.0.peg.4356

20. 3-oxoacyl-[acyl-carrier-protein] synthase (n-C14:0) (3OAS140), EC 2.3.1.41
   Dodecanoyl-ACP (n-C12:0ACP) + H+ + Malonyl-[acyl-carrier protein] → 3-Oxotetradecanoyl-[acyl-carrier protein] + acyl carrier protein + CO2  (cytosol)
   Genes: (0000000.0.peg.2505 and 0000000.0.peg.3) or (0000000.0.peg.2505 and 0000000.0.peg.3617) or (0000000.0.peg.2505 and 0000000.0.peg.800) or (0000000.0.peg.3 and 0000000.0.peg.3617 and 0000000.0.peg.4067 and 0000000.0.peg.4069 and 0000000.0.peg.4075 and 0000000.0.peg.800) or (0000000.0.peg.3617 and 0000000.0.peg.4069) or (0000000.0.peg.4069 and 0000000.0.peg.800)

21. 3-oxoacyl-[acyl-carrier-protein] reductase (n-C14:0) (3OAR140), EC 1.1.1.100
   3-Oxotetradecanoyl-[acyl-carrier protein] + H+ + NADPH ⇌ (R)-3-Hydroxytetradecanoyl-[acyl-carrier protein] + NADP+  (cytosol)
   Genes: 0000000.0.peg.128 or 0000000.0.peg.2959 or 0000000.0.peg.3606 or 0000000.0.peg.4066 or 0000000.0.peg.4076 or 0000000.0.peg.799

22. 3-hydroxyacyl-[acyl-carrier-protein] dehydratase (n-C14:0) (3HAD140), EC 4.2.1.59
   (R)-3-Hydroxytetradecanoyl-[acyl-carrier protein] → H2O + trans-Tetradec-2-enoyl-[acyl-carrier protein]  (cytosol)
   Genes: 0000000.0.peg.4368

23. enoyl-[acyl-carrier-protein] reductase (NADH) (n-C14:0) (EAR140x), EC 1.3.1.9
   H+ + NADH + trans-Tetradec-2-enoyl-[acyl-carrier protein] → Myristoyl-ACP (n-C14:0ACP) + NAD+  (cytosol)
   Genes: 0000000.0.peg.4356

24. 3-oxoacyl-[acyl-carrier-protein] synthase (n-C16:0) (3OAS160), EC 2.3.1.41
   H+ + Malonyl-[acyl-carrier protein] + Myristoyl-ACP (n-C14:0ACP) → 3-Oxohexadecanoyl-[acyl-carrier protein] + acyl carrier protein + CO2  (cytosol)
   Genes: (0000000.0.peg.2505 and 0000000.0.peg.3) or (0000000.0.peg.2505 and 0000000.0.peg.3617) or (0000000.0.peg.2505 and 0000000.0.peg.800) or (0000000.0.peg.3 and 0000000.0.peg.3617 and 0000000.0.peg.4067 and 0000000.0.peg.4069 and 0000000.0.peg.4075 and 0000000.0.peg.800) or (0000000.0.peg.3617 and 0000000.0.peg.4069) or (0000000.0.peg.4069 and 0000000.0.peg.800)

25. 3-oxoacyl-[acyl-carrier-protein] reductase (n-C16:0) (3OAR160), EC 1.1.1.100
   3-Oxohexadecanoyl-[acyl-carrier protein] + H+ + NADPH ⇌ R-3-hydroxypalmitoyl-[acyl-carrier protein] + NADP+  (cytosol)
   Genes: 0000000.0.peg.128 or 0000000.0.peg.2959 or 0000000.0.peg.3606 or 0000000.0.peg.4066 or 0000000.0.peg.4076 or 0000000.0.peg.799

26. 3-hydroxyacyl-[acyl-carrier-protein] dehydratase (n-C16:0) (3HAD160), EC 4.2.1.59
   R-3-hydroxypalmitoyl-[acyl-carrier protein] → H2O + trans-Hexadec-2-enoyl-[acyl-carrier protein]  (cytosol)
   Genes: 0000000.0.peg.4368

27. enoyl-[acyl-carrier-protein] reductase (NADH) (n-C16:0) (EAR160x), EC 1.3.1.9
   H+ + NADH + trans-Hexadec-2-enoyl-[acyl-carrier protein] → NAD+ + Palmitoyl-ACP (n-C16:0ACP)  (cytosol)
   Genes: 0000000.0.peg.4356

28. 3-oxoacyl-[acyl-carrier-protein] synthase (n-C18:0) (3OAS180), EC 2.3.1.41
   H+ + Malonyl-[acyl-carrier protein] + Palmitoyl-ACP (n-C16:0ACP) → 3-Oxooctadecanoyl-[acyl-carrier protein] + acyl carrier protein + CO2  (cytosol)
   Genes: (0000000.0.peg.2505 and 0000000.0.peg.3) or (0000000.0.peg.2505 and 0000000.0.peg.3617) or (0000000.0.peg.2505 and 0000000.0.peg.800) or (0000000.0.peg.3 and 0000000.0.peg.3617 and 0000000.0.peg.4067 and 0000000.0.peg.4069 and 0000000.0.peg.800) or (0000000.0.peg.3617 and 0000000.0.peg.4069) or (0000000.0.peg.4069 and 0000000.0.peg.800)

29. 3-oxoacyl-[acyl-carrier-protein] reductase (n-C18:0) (3OAR180), EC 1.1.1.100
   3-Oxooctadecanoyl-[acyl-carrier protein] + H+ + NADPH ⇌ (R)-3-Hydroxyoctadecanoyl-[acyl-carrier protein] + NADP+  (cytosol)
   Genes: 0000000.0.peg.128 or 0000000.0.peg.2959 or 0000000.0.peg.3606 or 0000000.0.peg.4066 or 0000000.0.peg.4076 or 0000000.0.peg.799

30. 3-hydroxyacyl-[acyl-carrier-protein] dehydratase (n-C18:0) (3HAD180), EC 4.2.1.59
   (R)-3-Hydroxyoctadecanoyl-[acyl-carrier protein] → H2O + trans-octadec-2-enoyl-[acyl-carrier protein]  (cytosol)
   Genes: 0000000.0.peg.4368

31. enoyl-[acyl-carrier-protein] reductase (NADH) (n-C18:0) (EAR180x), EC 1.3.1.9
   H+ + NADH + trans-octadec-2-enoyl-[acyl-carrier protein] → NAD+ + Octadecanoyl-ACP (n-C18:0ACP)  (cytosol)
   Genes: 0000000.0.peg.4356

32. acyl-[acyl-carrier-protein] synthetase  (n-C12:0) (AACPS7), EC 6.2.1.20
   acyl carrier protein + ATP + laurate → AMP + Dodecanoyl-ACP (n-C12:0ACP) + Diphosphate  (cytosol)

33. glucosamine-1-phosphate N-acetyltransferase (G1PACT), EC 2.3.1.157
   Acetyl-CoA + D-Glucosamine 1-phosphate → N-Acetyl-D-glucosamine 1-phosphate + CoA + H+  (cytosol)
   Genes: 457390.3.peg.4746

34. UDP-N-acetylglucosamine diphosphorylase (UAGDP), EC 2.7.7.23
   N-Acetyl-D-glucosamine 1-phosphate + H+ + UTP → Diphosphate + UDP-N-acetyl-alpha-D-glucosamine(2-)  (cytosol)
   Genes: 457390.3.peg.4746

35. UDP-N-acetylglucosamine:undecaprenylphosphate N-acetylglucosamine -1-phosphate transferase (ACGAMT), EC 2.7.8.33
   UDP-N-acetyl-alpha-D-glucosamine(2-) + Undecaprenyl phosphate → UMP + Undecaprenyl diphospho N-acetyl-glucosamine  (cytosol)
   Genes: 0000000.0.peg.870

36. UDP-N-acetylglucosamine 2-epimerase (UAG2E), EC 5.1.3.14
   UDP-N-acetyl-alpha-D-glucosamine(2-) ⇌ UDP-N-acetyl-D-mannosamine  (cytosol)
   Genes: 0000000.0.peg.2290

37. UDP-N-acetylglucosamine-N-acetylmuramyl-(pentapeptide)pyrophosphoryl-undecaprenol N-acetylglucosamine transferase (UAGPT3), EC 2.4.1.227
   UDP-N-acetyl-alpha-D-glucosamine(2-) + Undecaprenyl-diphospho-N-acetylmuramoyl-L-alanyl-D-glutamyl-meso-2,6-diaminopimeloyl-D-alanyl-D-alanine → H+ + Undecaprenyl-diphospho-N-acetylmuramoyl-(N-acetylglucosamine)-L-ala-D-glu-meso-2,6-diaminopimeloyl-D-ala-D-ala + UDP  (cytosol)
   Genes: 0000000.0.peg.2596

38. glucose-1-phosphate thymidylyltransferase (G1PTT), EC 2.7.7.24
   dTTP + D-Glucose 1-phosphate + H+ → dTDP-glucose(2-) + Diphosphate  (cytosol)
   Genes: 0000000.0.peg.3587 or 0000000.0.peg.869

39. dTDPglucose 4,6-dehydratase (TDPGDH), EC 4.2.1.46
   dTDP-glucose(2-) → dTDP-4-dehydro-6-deoxy-alpha-D-glucose(2-) + H2O  (cytosol)
   Genes: 0000000.0.peg.21 or 0000000.0.peg.3586 or 0000000.0.peg.868

40. dTDP-4-dehydrorhamnose 3,5-epimerase (TDPDRE), EC 5.1.3.13
   dTDP-4-dehydro-6-deoxy-alpha-D-glucose(2-) → dTDP-4-dehydro-6-deoxy-L-mannose(2-)  (cytosol)
   Genes: 0000000.0.peg.281

41. glutamine-fructose-6-phosphate transaminase (GF6PTA), EC 2.6.1.16
   D-Fructose 6-phosphate + L-glutamine → D-Glucosamine 6-phosphate + L-glutamate(1-)  (cytosol)
   Genes: 457390.3.peg.4620

42. phosphoglucosamine mutase (PGAMT), EC 5.4.2.10
   D-Glucosamine 1-phosphate ⇌ D-Glucosamine 6-phosphate  (cytosol)
   Genes: 457390.3.peg.4088

43. glutamate racemase (GLUR), EC 5.1.1.3
   D-Glutamate ⇌ L-glutamate(1-)  (cytosol)
   Genes: 457390.3.peg.2876

44. mannose-1-phosphate guanylyltransferase (GDP) (MAN1PT2), EC 2.7.7.22
   GDP + H+ + D-Mannose 1-phosphate → GDP-alpha-D-mannose(2-) + phosphate  (cytosol)
   Genes: 0000000.0.peg.713 or 0000000.0.peg.853

45. myo-inositol 1-phosphatase (MI1PP), EC 3.1.3.25
   H2O + 1D-myo-inositol 1-phosphate(2-) → myo-inositol + phosphate  (cytosol)
   Genes: 0000000.0.peg.1355

46. UDP-N-acetylenolpyruvoylglucosamine reductase (UAPGR), EC 1.1.1.158
   H+ + NADPH + UDP-N-acetyl-3-O-(1-carboxyvinyl)-D-glucosamine → NADP+ + UDP-N-acetylmuramate  (cytosol)
   Genes: 0000000.0.peg.1237

47. UDP-N-acetylmuramoyl-L-alanine synthetase (UAMAS), EC 6.3.2.8
   L-alanine + ATP + UDP-N-acetylmuramate → ADP + H+ + phosphate + UDP-N-acetylmuramoyl-L-alanine  (cytosol)
   Genes: 0000000.0.peg.2595

48. UDP-N-acetylmuramoyl-L-alanyl-D-glutamate synthetase (UAMAGS), EC 6.3.2.9
   ATP + D-Glutamate + UDP-N-acetylmuramoyl-L-alanine → ADP + H+ + phosphate + UDP-N-acetylmuramoyl-L-alanyl-D-glutamate  (cytosol)
   Genes: 0000000.0.peg.2598

49. UDP-N-acetylmuramoyl-L-alanyl-D-glutamyl-meso-2,6-diaminopimelate synthetase (UAAGDS), EC 6.3.2.13
   meso-2,6-Diaminoheptanedioate + ATP + UDP-N-acetylmuramoyl-L-alanyl-D-glutamate → ADP + H+ + phosphate + UDP-N-acetylmuramoyl-L-alanyl-D-gamma-glutamyl-meso-2,6-diaminopimelate  (cytosol)
   Genes: 0000000.0.peg.2600

50. UDP-N-acetylmuramoyl-L-alanyl-D-glutamyl-meso-2,6-diaminopimeloyl-D-alanyl-D-alanine synthetase (UGMDDS), EC 6.3.2.15
   D-Alanyl-D-alanine + ATP + UDP-N-acetylmuramoyl-L-alanyl-D-gamma-glutamyl-meso-2,6-diaminopimelate → ADP + H+ + phosphate + UDP-N-acetylmuramoyl-L-alanyl-D-glutamyl-meso-2,6-diaminopimeloyl-D-alanyl-D-alanine  (cytosol)
   Genes: 0000000.0.peg.1670 or 0000000.0.peg.2814

51. phospho-N-acetylmuramoyl-pentapeptide-transferase (meso-2,6-diaminopimelate) (PAPPT3), EC 2.7.8.13
   Undecaprenyl phosphate + UDP-N-acetylmuramoyl-L-alanyl-D-glutamyl-meso-2,6-diaminopimeloyl-D-alanyl-D-alanine → Undecaprenyl-diphospho-N-acetylmuramoyl-L-alanyl-D-glutamyl-meso-2,6-diaminopimeloyl-D-alanyl-D-alanine + UMP  (cytosol)
   Genes: 0000000.0.peg.2599

52. undecaprenyl-diphosphatase (UDCPDP), EC 3.6.1.27
   H2O + Undecaprenyl diphosphate → H+ + phosphate + Undecaprenyl phosphate  (cytosol)
   Genes: 0000000.0.peg.2095

53. UDPgalactopyranose mutase (UDPGALM), EC 5.4.99.9
   UDP-D-galactose(2-) → UDP-D-galacto-1,4-furanose  (cytosol)
   Genes: 0000000.0.peg.420 or 0000000.0.peg.4646

Genes: 0000000.0.peg.4368, 0000000.0.peg.128, 0000000.0.peg.2959, 0000000.0.peg.3606, 0000000.0.peg.4066, 0000000.0.peg.4076, 0000000.0.peg.799, 0000000.0.peg.2505, 0000000.0.peg.3, 0000000.0.peg.3617, 0000000.0.peg.800, 0000000.0.peg.4067, 0000000.0.peg.4069, 0000000.0.peg.4075, 0000000.0.peg.870, 0000000.0.peg.4356, 457390.3.peg.4746, 0000000.0.peg.3587, 0000000.0.peg.869, 457390.3.peg.4620, 457390.3.peg.2876, 0000000.0.peg.713, 0000000.0.peg.853, 0000000.0.peg.1355, 0000000.0.peg.2599, 457390.3.peg.4088, 0000000.0.peg.281, 0000000.0.peg.21, 0000000.0.peg.3586, 0000000.0.peg.868, 0000000.0.peg.2600, 0000000.0.peg.2290, 0000000.0.peg.2596, 0000000.0.peg.2598, 0000000.0.peg.2595, 0000000.0.peg.1237, 0000000.0.peg.2095, 0000000.0.peg.420, 0000000.0.peg.4646, 0000000.0.peg.1670, 0000000.0.peg.2814